Folate biosynthesis in Lacticaseibacillus casei W56
Subsystem of Lactobacillus casei W56 (Tjmoutinho/Lactobacillus), a genome-scale metabolic model of Lacticaseibacillus casei W56. It holds 4 reactions and 2 genes.
The model file names no subsystems; reactions are grouped by the subsystem or pathway that their identifiers have in BiGG, VMH, KEGG or MetaCyc, so a group may be only a fragment of its pathway.

- NADH + H+ + Dihydrobiopterin ⇌ NAD + Tetrahydrobiopterin in the cytosol. 5,6,7,8-tetrahydrobiopterin:NAD+ oxidoreductase (EC 1.5.1.34, 1.6.99.7), encoded by 1215914_._3_._peg_._1674.
- NADPH + H+ + Dihydrobiopterin ⇌ NADP + Tetrahydrobiopterin in the cytosol. 5,6,7,8-tetrahydrobiopterin:NADP+ oxidoreductase (EC 1.5.1.34), encoded by 1215914_._3_._peg_._1674.
- ATP + L-Glutamate + Dihydropteroate → ADP + Phosphate + H+ + Dihydrofolate in the cytosol. 7,8-dihydropteroate:L-glutamate ligase (ADP-forming) (EC 6.3.2.12, 6.3.2.17), encoded by 1215914_._3_._peg_._1495 and 1215914_._3_._peg_._1495.
- ATP + L-Glutamate + Tetrahydrofolate → ADP + Phosphate + H+ + THF-L-glutamate in the cytosol. Tetrahydrofolate:L-glutamate gamma-ligase (ADP-forming) (EC 6.3.2.17), encoded by 1215914_._3_._peg_._1495 and 1215914_._3_._peg_._1495.